Alanine and Aspartate Metabolism in an organism or community that the file does not name
Subsystem of JX_bin_31_pep (JianfengLiu1/Biohydrogen_GEMs_iMeta), a genome-scale metabolic model of an organism or community that the file does not name. It holds 4 reactions and 6 genes.
The model file names no subsystems; reactions are grouped by the subsystem or pathway that their identifiers have in BiGG, VMH, KEGG or MetaCyc, so a group may be only a fragment of its pathway.

1. Alanine racemase, EC 5.1.1.1
   L-Alanine ⇌ D-Alanine  (cytosol)
   Genes: JX_bin_31_GM001138 or JX_bin_31_GM001363

2. L-alanine transaminase, EC 2.6.1.2
   2-Oxoglutarate + L-Alanine ⇌ L-Glutamate + Pyruvate  (cytosol)
   Genes: JX_bin_31_GM000502 or JX_bin_31_GM000909

3. Aspartate transaminase, EC 2.6.1.1
   2-Oxoglutarate + L-Aspartate ⇌ L-Glutamate + Oxaloacetate  (cytosol)
   Genes: JX_bin_31_GM000502 or JX_bin_31_GM001325

4. L-asparaginase, EC 3.5.1.1, 3.5.1.38, 3.5.5.4
   L-Asparagine + H2O → L-Aspartate + Ammonium  (cytosol)
   Genes: JX_bin_31_GM000624

Genes: JX_bin_31_GM001138, JX_bin_31_GM001363, JX_bin_31_GM000502, JX_bin_31_GM000909, JX_bin_31_GM000624, JX_bin_31_GM001325